Citric acid cycle in Porphyromonas gingivalis A7436
Subsystem of AGORA2 Porphyromonas gingivalis A7436, a genome-scale metabolic model of Porphyromonas gingivalis A7436, version 2.01. It holds 17 reactions and 11 genes.
Reactions are grouped by the subsystem they have in other AGORA2 strains.

1. 2-oxoglutarate synthase (irreversible) (OOR2)
   Carbon dioxide + Reduced ferredoxin + Succinyl-CoA => 2-Oxoglutarate + Coenzyme A + Oxidized ferredoxin + proton  (cytoplasm)
   Genes: Porphyromonas_gingivalis_A7436__.RAST.CDS.1627 or Porphyromonas_gingivalis_A7436__.RAST.CDS.1842 or Porphyromonas_gingivalis_A7436__.RAST.CDS.1839 or Porphyromonas_gingivalis_A7436__.RAST.CDS.1626 or Porphyromonas_gingivalis_A7436__.RAST.CDS.1840 or Porphyromonas_gingivalis_A7436__.RAST.CDS.1843

2. isocitrate dehydrogenase NAD (ICDHx), EC 1.1.1.41
   Isocitrate + Nicotinamide adenine dinucleotide <=> 2-Oxoglutarate + Carbon dioxide + Nicotinamide adenine dinucleotide - reduced  (cytoplasm)

3. succinate dehyrdogenase (SUCD4), EC 1.3.99.1
   Flavin adenine dinucleotide reduced + Ubiquinone-8 <=> Flavin adenine dinucleotide oxidized + Ubiquinol-8  (cytoplasm)
   Genes: Porphyromonas_gingivalis_A7436__.RAST.CDS.405 and Porphyromonas_gingivalis_A7436__.RAST.CDS.404

4. Aconitase (ACONT), EC 4.2.1.3
   Citrate <=> Isocitrate  (cytoplasm)

5. aconitase (half-reaction B, Isocitrate hydro-lyase) (ACONTb), EC 4.2.1.3
   cis-Aconitate + Water <=> Isocitrate  (cytoplasm)

6. Isocitrate Dehydrogenase (NADP) (ICDHy), EC 1.1.1.42
   Isocitrate + Nicotinamide adenine dinucleotide phosphate => 2-Oxoglutarate + Carbon dioxide + Nicotinamide adenine dinucleotide phosphate - reduced  (cytoplasm)

7. aconitase (half-reaction A, Citrate hydro-lyase) (ACONTa), EC 4.2.1.3
   Citrate <=> cis-Aconitate + Water  (cytoplasm)

8. citrate synthase (CS), EC 2.3.3.1, 2.3.3.16, 2.3.3.3
   Acetyl-CoA + Water + Oxaloacetate => Citrate + Coenzyme A + proton  (cytoplasm)

9. Oxaloacetate synthase, reversible (OAASr), EC 2.3.3.1, 2.3.3.3, 4.1.3.7
   Citrate + Coenzyme A + proton <=> Acetyl-CoA + Water + Oxaloacetate  (cytoplasm)

10. Malate Dehydrogenase (MDH), EC 1.1.1.299, 1.1.1.37
   L-malate + Nicotinamide adenine dinucleotide <=> proton + Nicotinamide adenine dinucleotide - reduced + Oxaloacetate  (cytoplasm)
   Genes: Porphyromonas_gingivalis_A7436__.RAST.CDS.1987

11. phosphoenolpyruvate carboxykinase (PPCKr), EC 4.1.1.49
   ATP + Oxaloacetate <=> ADP + Carbon dioxide + Phosphoenolpyruvate  (cytoplasm)
   Genes: Porphyromonas_gingivalis_A7436__.RAST.CDS.343

12. fumarate reductase (FRD2), EC 1.3.99.1
   Fumarate + Menaquinol 8 => Menaquinone 8 + Succinate  (cytoplasm)
   Genes: Porphyromonas_gingivalis_A7436__.RAST.CDS.404 or (Porphyromonas_gingivalis_A7436__.RAST.CDS.405 and Porphyromonas_gingivalis_A7436__.RAST.CDS.404)

13. succinate dehydrogenase (SUCD1), EC 1.3.5.2
   Flavin adenine dinucleotide oxidized + Succinate <=> Flavin adenine dinucleotide reduced + Fumarate  (cytoplasm)
   Genes: Porphyromonas_gingivalis_A7436__.RAST.CDS.405 and Porphyromonas_gingivalis_A7436__.RAST.CDS.404 and unknown gene

14. fumarate reductase (FRD3), EC 1.3.99.1
   2-Demethylmenaquinol 8 + Fumarate => 2-Demethylmenaquinone 8 + Succinate  (cytoplasm)
   Genes: Porphyromonas_gingivalis_A7436__.RAST.CDS.404 or (Porphyromonas_gingivalis_A7436__.RAST.CDS.404 and Porphyromonas_gingivalis_A7436__.RAST.CDS.405)

15. succinate dehydrogenase (irreversible) (SUCDi), EC 1.3.5.2
   Ubiquinone-8 + Succinate => Fumarate + Ubiquinol-8  (cytoplasm)
   Genes: Porphyromonas_gingivalis_A7436__.RAST.CDS.404 or (Porphyromonas_gingivalis_A7436__.RAST.CDS.404 and Porphyromonas_gingivalis_A7436__.RAST.CDS.405)

16. fumarate reductase (FRD7), EC 1.3.99.1
   Fumarate + Ubiquinol-8 => Ubiquinone-8 + Succinate  (cytoplasm)

17. Fumarase (FUM), EC 4.2.1.2
   Fumarate + Water <=> L-malate  (cytoplasm)
   Genes: Porphyromonas_gingivalis_A7436__.RAST.CDS.579